One subsystem of mergedModel (LewisLabUCSD/celegans_reconciliation), a genome-scale metabolic model of Caenorhabditis elegans: 4 reactions and 10 genes.

1. catalase
   2 Hydrogen peroxide -> 2 H2O + O2  (cytosol)
   Genes: ctl-1 or ctl-2 or ctl-3
   Note: GENE_LIST: ctl-1; ctl-3; ctl-2
Equation: [c] : (2) h2o2 = (2) h2o + o2

2. superoxide:superoxide oxidoreductase
   2 Superoxide anion + 2 H+ -> Hydrogen peroxide + O2  (cytosol)
   Genes: sod-1 or sod-4 or sod-5
   Note: GENE_LIST: sod-1; sod-4; sod-5
Equation: [c] : (2) h + (2) o2s = h2o2 + o2

3. superoxide:superoxide oxidoreductase
   2 Superoxide anion + 2 H+ -> Hydrogen peroxide + O2  (mitochondrion)
   Genes: sod-1 or sod-2 or sod-3
   Note: GENE_LIST: sod-1; sod-2; sod-3
Equation: [m] : (2) h + (2) o2s = h2o2 + o2

4. thioredoxin peroxidase
   Hydrogen peroxide + Reduced thioredoxin -> 2 H2O + Oxidized thioredoxin  (mitochondrion)
   Genes: prdx-2 or prdx-3
   Note: GENE_LIST: prdx-3; prdx-2
Equation: [m] : h2o2 + trdrd = (2) h2o + trdox

Subsystem: Reactive oxygen species degradation